De Novo Triacylglycerol Biosynthesis TG(15:0/18:3(6Z,9Z,12Z)/16:1(9Z)) (SMP0017335, PW018210)

Organism: Homo sapiens
Category: Metabolite Pathway / Metabolic

Description:
A triglyceride (TG, triacylglycerol, TAG, or triacylglyceride) is an ester derived from glycerol and three fatty acids. Triglycerides are the main constituents of body fat in humans and other animals, as well as vegetable fat. They are also present in the blood to enable the bidirectional transference of adipose fat and blood glucose from the liver, and are a major component of human skin oils. (Wikipedia) De novo biosynthesis of triglycerides is also known as the phosphatidic acid pathway, and it is mainly associated with the liver and adipose tissue. All membrane-localized enzymes are coloured dark green in the image. First, dihydroxyacetone phosphate (or glycerone phosphate) from glycolysis is used by the cytosolic enzyme glycerol-3-phosphate dehydrogenase [NAD(+)] to synthesize sn-glycerol 3-phosphate. Second, the mitochondrial outer membrane enzyme glycerol-3-phosphate acyltransferase esterifies an acyl-group to the sn-1 position of sn-glycerol 3-phosphate to form 1-acyl-sn-glycerol 3-phosphate (lysophosphatidic acid or LPA). The next three steps are localized to the endoplasmic reticulum membrane. The enzyme 1-acyl-sn-glycerol-3-phosphate acyltransferase converts LPA into phosphatidic acid (1,2-diacyl-sn-glycerol 3-phosphate) by esterifying an acyl-group to the sn-2 position of the glycerol backbone. Next, magnesium-dependent phosphatidate phosphatase catalyzes the conversion of phosphatidic acid into diacylglycerol. Last, the enzyme diacylglycerol O-acyltransferase synthesizes triacylglycerol from diacylglycerol and a fatty acyl-CoA.

Reactions and transport:
1. NADH + Dihydroxyacetone phosphate + Hydrogen Ion => NAD + Glycerol 3-phosphate; catalysed by Glycerol-3-phosphate dehydrogenase [NAD(+)], cytoplasmic (GPD1)
2. Pentadecanoyl-CoA + Glycerol 3-phosphate => Coenzyme A + LPA(15:0/0:0); catalysed by Glycerol-3-phosphate acyltransferase 1, mitochondrial (GPAM)
3. LPA(15:0/0:0) + gamma-Linolenoyl-CoA => Coenzyme A + PA(15:0/18:3(6Z,9Z,12Z)); catalysed by 1-acyl-sn-glycerol-3-phosphate acyltransferase alpha (AGPAT1)
4. PA(15:0/18:3(6Z,9Z,12Z)) + Water => DG(15:0/18:3(6Z,9Z,12Z)/0:0) + Phosphate; catalysed by Phosphatidate phosphatase LPIN1 (LPIN1)
5. DG(15:0/18:3(6Z,9Z,12Z)/0:0) + Palmitoleyl-CoA => Coenzyme A + TG(15:0/18:3(6Z,9Z,12Z)/16:1(9Z)); catalysed by Diacylglycerol O-acyltransferase 1 (DGAT1)

Linked pathways:
Glycolysis via Dihydroxyacetone phosphate

Proteins:
Glycerol-3-phosphate acyltransferase 1, mitochondrial (GPAM, Q9HCL2); Glycerol-3-phosphate dehydrogenase [NAD(+)], cytoplasmic (GPD1, P21695); 1-acyl-sn-glycerol-3-phosphate acyltransferase alpha (AGPAT1, Q99943); Diacylglycerol O-acyltransferase 1 (DGAT1, O75907); Phosphatidate phosphatase LPIN1 (LPIN1, Q14693)

Metabolites:
Coenzyme A; DG(15:0/18:3(6Z,9Z,12Z)/0:0); Dihydroxyacetone phosphate; Glycerol 3-phosphate; Hydrogen Ion; LPA(15:0/0:0); NAD; NADH; PA(15:0/18:3(6Z,9Z,12Z)); Palmitoleyl-CoA; Pentadecanoyl-CoA; Phosphate; TG(15:0/18:3(6Z,9Z,12Z)/16:1(9Z)); Water; gamma-Linolenoyl-CoA

References:
PMID 18238778, PMID 21873652, PMID 16214399, PMID 8944226, PMID 24549054, PMID 7772607, PMID 14702039, PMID 17974005